One subsystem of filtered-Reactions.tbl (DriesClose/Validation-PaRMMoSaHN), a genome-scale metabolic model of an organism or community that the file does not name: 6 reactions and 5 genes.

- H2O + PPi → 2 Phosphate + H+ in the cytosol. diphosphate phosphohydrolase (EC 3.6.1.1), encoded by KDHFCO_10350. KEGG R00004; MetaNetX MNXR100808.
- H2O + Triphosphate → PPi + Phosphate + H+ in the cytosol. Triphosphate phosphohydrolase (EC 3.6.1.1), encoded by KDHFCO_10350. KEGG R00138; MetaNetX MNXR103069.
- PRPP + Adenine → PPi + H+ + AMP in the cytosol. AMP:diphosphate phospho-D-ribosyltransferase (EC 2.4.2.7), encoded by KDHFCO_00090 or KDHFCO_03220 or KDHFCO_05205. KEGG R00190; MetaNetX MNXR95482.
- PRPP + Guanine → PPi + H+ + GMP in the cytosol. GMP:diphosphate 5-phospho-alpha-D-ribosyltransferase (EC 2.4.2.7), encoded by KDHFCO_00090 or KDHFCO_03220 or KDHFCO_05205 or KDHFCO_07060. KEGG R01229; MetaNetX MNXR100409.
- PRPP + 5-Amino-4-imidazolecarboxyamide → PPi + H+ + AICAR in the cytosol. 1-(5'-Phosphoribosyl)-5-amino-4-imidazolecarboxamide:pyrophosphate phosphoribosyltransferase (EC 2.4.2.7), encoded by KDHFCO_03220. KEGG R04378; MetaNetX MNXR95483.
- PPi + H+ + AICAR ⇌ PRPP + C04051 in the cytosol. adenine phosphoribosyltransferase (EC 2.4.2.7), encoded by KDHFCO_03220. KEGG R04378; MetaNetX MNXR95483.

Subsystem: glyphosate degradation III